. (ModelSEED/MicrobiomeNotebooks): Thiamine metabolism
Organism: Parabacteroides distasonis ATCC 8503
9 reactions and 7 genes.
The model file names no subsystems; reactions are grouped by the subsystem or pathway that their identifiers have in BiGG, VMH, KEGG or MetaCyc, so a group may be only a fragment of its pathway.

- ATP + Toxopyrimidine -> ADP + H+ + 4-Amino-5-phosphomethyl-2-methylpyrimidine in the cytosol. ATP:4-amino-5-hydroxymethyl-2-methylpyrimidine 5-phosphotransferase (EC 2.7.1.49), encoded by MGNFBC_05525.
- ATP + H+ + 4-Amino-5-phosphomethyl-2-methylpyrimidine -> ADP + 4-Amino-2-methyl-5-diphosphomethylpyrimidine in the cytosol. ATP:4-amino-2-methyl-5-phosphomethylpyrimidine phosphotransferase (EC 2.7.4.7), encoded by MGNFBC_05525.
- 4-Methyl-5--2-phosphoethyl-thiazole + 4-Amino-2-methyl-5-diphosphomethylpyrimidine -> PPi + Thiamine phosphate in the cytosol. 2-methyl-4-amino-5-hydroxymethylpyrimidine-diphosphate:4-methyl-5-(2-phosphoethyl)-thiazole 2-methyl-4-aminopyridine-5-methenyltransferase (EC 2.5.1.3), encoded by MGNFBC_05515.
- ATP + H+ + Thiamine phosphate -> ADP + TPP in the cytosol. ATP:thiamin-phosphate phosphotransferase (EC 2.7.4.16), encoded by MGNFBC_20385.
- 2 H+ + 4-Amino-2-methyl-5-diphosphomethylpyrimidine + 2-(2-Carboxy-4-methylthiazol-5-yl)ethyl phosphate -> CO2 + PPi + Thiamine phosphate in the cytosol. thiamine-phosphate diphosphorylase (EC 2.5.1.3), encoded by MGNFBC_05515.
- ATP + Thiamin -> AMP + TPP + H+ in the cytosol. ATP:thiamine diphosphotransferase (EC 2.7.6.2), encoded by MGNFBC_18215 or MGNFBC_18215.
- Pyruvate + H+ + Glyceraldehyde3-phosphate -> CO2 + 1-deoxy-D-xylulose5-phosphate in the cytosol. 1-Deoxy-D-xylulose-5-phosphate pyruvate-lyase (carboxylating) (EC 2.2.1.7), encoded by MGNFBC_13755.
- (2R,5Z)-4-methyl-5-[2-(phosphonatooxy)ethylidene]-2,5-dihydro-1,3-thiazole-2-carboxylate -> 2-(2-Carboxy-4-methylthiazol-5-yl)ethyl phosphate in the cytosol. 2-(2-carboxy-4-methylthiazol-5-yl)ethyl phosphate isomerase (EC 5.3.99.10), encoded by MGNFBC_05520.
- S-Adenosyl-L-methionine + AIR -> Formate + L-Methionine + H+ + CO + 4-Amino-5-phosphomethyl-2-methylpyrimidine + 5'-Deoxyadenosine in the cytosol. thiC (gene name) (EC 4.1.99.17), encoded by MGNFBC_05510.